Cardiolipin Biosynthesis CL(i-12:0/18:2(9Z,11Z)/a-21:0/i-24:0)[rac] (SMP0538253, PW568303)

Organism: Bos taurus
Category: Metabolite Pathway / Metabolic
Propagated by homology from SMP0353591

Summary:
Cardiolipin (CL) is an important component of the inner mitochondrial membrane where it constitutes about 20% of the total lipid composition. It is essential for the optimal function of numerous enzymes that are involved in mitochondrial energy metabolism (Wikipedia). Cardiolipin biosynthesis occurs mainly in the mitochondria, but there also exists an alternative synthesis route for CDP-diacylglycerol that takes place in the endoplasmic reticulum. This second route may supplement this pathway. All membrane-localized enzymes are coloured dark green in the image. First, dihydroxyacetone phosphate (or glycerone phosphate) from glycolysis is used by the cytosolic enzyme glycerol-3-phosphate dehydrogenase [NAD(+)] to synthesize sn-glycerol 3-phosphate. Second, the mitochondrial outer membrane enzyme glycerol-3-phosphate acyltransferase esterifies an acyl-group to the sn-1 position of sn-glycerol 3-phosphate to form 1-acyl-sn-glycerol 3-phosphate (lysophosphatidic acid or LPA). Third, the enzyme 1-acyl-sn-glycerol-3-phosphate acyltransferase converts LPA into phosphatidic acid (PA or 1,2-diacyl-sn-glycerol 3-phosphate) by esterifying an acyl-group to the sn-2 position of the glycerol backbone. PA is then transferred to the inner mitochondrial membrane to continue cardiolipin synthesis. Fourth, magnesium-dependent phosphatidate cytidylyltransferase catalyzes the conversion of PA into CDP-diacylglycerol. Fifth, CDP-diacylglycerol--glycerol-3-phosphate 3-phosphatidyltransferase synthesizes phosphatidylglycerophosphate (PGP). Sixth, phosphatidylglycerophosphatase and protein-tyrosine phosphatase dephosphorylates PGP to form phosphatidylglycerol (PG). Last, cardiolipin synthase catalyzes the synthesis of cardiolipin by transferring a phosphatidyl group from a second CDP-diacylglycerol to PG. It requires a divalent metal cation cofactor.

Proteins:
Glycerol-3-phosphate dehydrogenase [NAD(+)], cytoplasmic (GPD1, Q5EA88); Glycerol-3-phosphate dehydrogenase [NAD(+)], cytoplasmic (GPD1, Q2HJE6); Phosphatidate cytidylyltransferase 2 (CDS2, A0JNC1); CDP-diacylglycerol--glycerol-3-phosphate 3-phosphatidyltransferase, mitochondrial (PGS1, Q2KJ28); Glycerol-3-phosphate acyltransferase; 1-Acyl-sn-glycerol-3-phosphate acyltransferase epsilon; Phosphatidylglycerophosphatase and protein-tyrosine phosphatase 1; Cardiolipin synthase

Genes in the diagram:
GPAM, AGPAT4, PTPMT1, CRLS1

Metabolites:
(9Z,11Z)-Octadecadienoyl-CoA; CDP-DG(a-21:0/i-24:0); CDP-DG(i-12:0/18:2(9Z,11Z)); Coenzyme A; Cytidine monophosphate; Cytidine triphosphate; Dihydroxyacetone phosphate; Glycerol 3-phosphate; Hydrogen Ion; Isododecanoyl-CoA; LysoPA(i-12:0/0:0); NAD; NADH; PA(i-12:0/18:2(9Z,11Z)); PG(16:0/16:0); PGP(i-12:0/18:2(9Z,11Z)); Phosphate; Pyrophosphate; Water

Reactions among these elements:
1. Dihydroxyacetone phosphate + NADH => Glycerol 3-phosphate + NAD; catalyst: Glycerol-3-phosphate dehydrogenase [NAD(+)], cytoplasmic (GPD1)
2. Isododecanoyl-CoA + Glycerol 3-phosphate => Coenzyme A + LysoPA(i-12:0/0:0); catalyst: Glycerol-3-phosphate acyltransferase
3. LysoPA(i-12:0/0:0) + (9Z,11Z)-Octadecadienoyl-CoA => PA(i-12:0/18:2(9Z,11Z)) + Coenzyme A; catalyst: 1-Acyl-sn-glycerol-3-phosphate acyltransferase epsilon
4. Cytidine triphosphate + PA(i-12:0/18:2(9Z,11Z)) => Pyrophosphate + CDP-DG(i-12:0/18:2(9Z,11Z)); catalyst: Phosphatidate cytidylyltransferase 2
5. CDP-DG(i-12:0/18:2(9Z,11Z)) + Glycerol 3-phosphate => PGP(i-12:0/18:2(9Z,11Z)) + Cytidine monophosphate; catalyst: CDP-diacylglycerol--glycerol-3-phosphate 3-phosphatidyltransferase, mitochondrial

References:
PMID 16305752, PMID 16276094, PMID 19393038